One subsystem of Andres (Talon-Jost/SynCom), a genome-scale metabolic model of an organism or community that the file does not name: 15 reactions and 12 genes.

1. L-Tryptophan:2-oxoglutarate aminotransferase, EC 2.6.1.1, 2.6.1.57, 2.6.1.27
   2-Oxoglutarate + L-Tryptophan <=> L-Glutamate + Indolepyruvate  (cytosol)
   Genes: gnl_DSMZ_unitig_0_quiver_consensus_1770582_1769404 or gnl_DSMZ_unitig_0_quiver_consensus_2192522_2191335 or gnl_DSMZ_unitig_0_quiver_consensus_2870166_2871335 or gnl_DSMZ_unitig_0_quiver_consensus_5785634_5786785

2. 5-Hydroxy-L-tryptophan:2-oxoglutarate aminotransferase, EC 2.6.1.1, 2.6.1.57, 2.6.1.27
   2-Oxoglutarate + 5-Hydroxy-L-tryptophan <=> L-Glutamate + 5-Hydroxyindolepyruvate  (cytosol)
   Genes: gnl_DSMZ_unitig_0_quiver_consensus_1770582_1769404 or gnl_DSMZ_unitig_0_quiver_consensus_2192522_2191335 or gnl_DSMZ_unitig_0_quiver_consensus_2870166_2871335 or gnl_DSMZ_unitig_0_quiver_consensus_5785634_5786785

3. Indolelactate:NAD+ oxidoreductase, EC 1.1.1.110, 1.1.1.222
   NAD + Indolelactate <=> H+ + NADH + Indolepyruvate  (cytosol)
   Genes: gnl_DSMZ_unitig_0_quiver_consensus_5118263_5119129

4. Phenyllactate:NAD+ oxidoreductase, EC 1.1.1.110, 1.1.1.222
   NAD + PLCT <=> H+ + NADH + Phenylpyruvate  (cytosol)
   Genes: gnl_DSMZ_unitig_0_quiver_consensus_5118263_5119129

5. Phenyllactate:NADP+ oxidoreductase, EC 1.1.1.110, 1.1.1.222
   NADP + PLCT <=> H+ + NADPH + Phenylpyruvate  (cytosol)
   Genes: gnl_DSMZ_unitig_0_quiver_consensus_5118263_5119129

6. 4-hydroxyphenyllactate:NAD+ oxidoreductase, EC 1.1.1.110, 1.1.1.222
   NAD + HPL <=> H+ + NADH + p-hydroxyphenylpyruvate  (cytosol)
   Genes: gnl_DSMZ_unitig_0_quiver_consensus_5118263_5119129

7. (R)-3-(4-hydroxyphenyl)lactate:NAD+ 2-oxidoreductase, EC 1.1.1.110, 1.1.1.222
   NAD + (R)-3-(4-Hydroxyphenyl)lactate <=> H+ + NADH + p-hydroxyphenylpyruvate  (cytosol)
   Genes: gnl_DSMZ_unitig_0_quiver_consensus_5118263_5119129

8. 4-Hydroxyphenyllactate:NADP+ oxidoreductase, EC 1.1.1.110, 1.1.1.222
   NADP + HPL <=> H+ + NADPH + p-hydroxyphenylpyruvate  (cytosol)
   Genes: gnl_DSMZ_unitig_0_quiver_consensus_5118263_5119129

9. (R)-3-(4-hydroxyphenyl)lactate:NADP+ 2-oxidoreductase, EC 1.1.1.110, 1.1.1.222
   NADP + (R)-3-(4-Hydroxyphenyl)lactate <=> H+ + NADPH + p-hydroxyphenylpyruvate  (cytosol)
   Genes: gnl_DSMZ_unitig_0_quiver_consensus_5118263_5119129

10. (E)-cinnamoyl-CoA:(R)-phenyllactate CoA-transferase, EC 2.8.3.17
   H+ + PLCT + Cinnamoyl-CoA => (E)-Cinnamate + (R)-Phenyllactyl-CoA  (cytosol)

11. 3-(aryl)acrylate reductase, EC 1.3.8.15
   (E)-Cinnamate + ETF-Reduced => H+ + ETF-Oxidized + Phenylpropanoate  (cytosol)
   Genes: gnl_DSMZ_unitig_0_quiver_consensus_2086457_2087578 or gnl_DSMZ_unitig_0_quiver_consensus_2865248_2866366 or gnl_DSMZ_unitig_0_quiver_consensus_3615230_3616357 or gnl_DSMZ_unitig_0_quiver_consensus_3619366_3618242 or gnl_DSMZ_unitig_0_quiver_consensus_4565487_4566638 or gnl_DSMZ_unitig_0_quiver_consensus_4840136_4841269 or gnl_DSMZ_unitig_0_quiver_consensus_5853284_5852160

12. 3-(aryl)acryloyl-CoA:(R)-3-(aryl)lactate CoA-transferase, EC 2.8.3.17
   Indolelactate + (E)-3-(indol-3-yl)acryloyl-CoA <=> (R)-3-(indol-3-yl)lactoyl-CoA + (2E)-3-(1H-indol-3-yl)prop-2-enoate  (cytosol)

13. 3-(aryl)acrylate reductase, EC 1.3.8.15
   ETF-Reduced + (2E)-3-(1H-indol-3-yl)prop-2-enoate => H+ + ETF-Oxidized + 3-(1H-indol-3-yl)propanoate  (cytosol)
   Genes: gnl_DSMZ_unitig_0_quiver_consensus_2086457_2087578 or gnl_DSMZ_unitig_0_quiver_consensus_2865248_2866366 or gnl_DSMZ_unitig_0_quiver_consensus_3615230_3616357 or gnl_DSMZ_unitig_0_quiver_consensus_3619366_3618242 or gnl_DSMZ_unitig_0_quiver_consensus_4565487_4566638 or gnl_DSMZ_unitig_0_quiver_consensus_4840136_4841269 or gnl_DSMZ_unitig_0_quiver_consensus_5853284_5852160

14. 3-(aryl)acryloyl-CoA:(R)-3-(aryl)lactate CoA-transferase, EC 2.8.3.17
   (R)-3-(4-Hydroxyphenyl)lactate + 4-Coumaroyl-CoA <=> 4-Coumarate + (2R)-2-hydroxy-3-(4-hydroxyphenyl)propanoyl-CoA  (cytosol)

15. 3-(aryl)acrylate reductase, EC 1.3.8.15
   4-Coumarate + ETF-Reduced => H+ + ETF-Oxidized + Phloretate  (cytosol)
   Genes: gnl_DSMZ_unitig_0_quiver_consensus_2086457_2087578 or gnl_DSMZ_unitig_0_quiver_consensus_2865248_2866366 or gnl_DSMZ_unitig_0_quiver_consensus_3615230_3616357 or gnl_DSMZ_unitig_0_quiver_consensus_3619366_3618242 or gnl_DSMZ_unitig_0_quiver_consensus_4565487_4566638 or gnl_DSMZ_unitig_0_quiver_consensus_4840136_4841269 or gnl_DSMZ_unitig_0_quiver_consensus_5853284_5852160

Genes: gnl_DSMZ_unitig_0_quiver_consensus_1770582_1769404, gnl_DSMZ_unitig_0_quiver_consensus_2192522_2191335, gnl_DSMZ_unitig_0_quiver_consensus_2870166_2871335, gnl_DSMZ_unitig_0_quiver_consensus_5785634_5786785, gnl_DSMZ_unitig_0_quiver_consensus_5118263_5119129, gnl_DSMZ_unitig_0_quiver_consensus_2086457_2087578, gnl_DSMZ_unitig_0_quiver_consensus_2865248_2866366, gnl_DSMZ_unitig_0_quiver_consensus_3615230_3616357, gnl_DSMZ_unitig_0_quiver_consensus_3619366_3618242, gnl_DSMZ_unitig_0_quiver_consensus_4565487_4566638, gnl_DSMZ_unitig_0_quiver_consensus_4840136_4841269, gnl_DSMZ_unitig_0_quiver_consensus_5853284_5852160

Subsystem: L-tyrosine degradation V (Stickland reaction)